# Selenocompound metabolism - Nitratiruptor sp. YY08-10
KEGG pathway nih00450
Organism: Nitratiruptor sp. YY08-10 (Prokaryotes > Bacteria > Campylobacterota > Nitratiruptor)
The steps and any description are KEGG's general ones. This genome's genes are matched to them by orthology.
Only part of this genome's gene assignments is listed here.
Class: Metabolism > Metabolism of other amino acids

Reactions:
  L-Selenomethionine => Selenomethionyl-tRNA(Met). ATP + L-Selenomethionine + tRNA(Met) <=> AMP + Diphosphate + Selenomethionyl-tRNA(Met) (R04773, EC 6.1.1.10). Catalysed by methionyl-tRNA synthetase: NitYY0810_C1252.
